Inositol phosphate metabolism in Corynebacterium epidermidicanis
Subsystem of KBase model GCF_001021025.1, a genome-scale metabolic model of Corynebacterium epidermidicanis. It holds 3 reactions and 2 genes.
The model file names no subsystems; reactions are grouped by the subsystem or pathway that their identifiers have in BiGG, VMH, KEGG or MetaCyc, so a group may be only a fragment of its pathway.

1. 1D-myo-Inositol 1-phosphate phosphohydrolase (rxn00881_c0), EC 3.1.3.25
   H2O + Inositol 1-phosphate => Phosphate + L-Inositol  (cytosol)
   Genes: CEPID_RS07020

2. myo-Inositol-1-phosphate synthase (rxn00609_c0)
   Inositol 1-phosphate <=> D-glucose-6-phosphate  (cytosol)
   Genes: CEPID_RS11700

3. 1D-myo-Inositol 4-phosphate phosphohydrolase (rxn00882_c0), EC 3.1.3.25
   H2O + Inositol 4-phosphate => Phosphate + L-Inositol  (cytosol)
   Genes: CEPID_RS07020

Genes: CEPID_RS07020, CEPID_RS11700